07_mko_biomass_model (xinlia/BuildGEM): Glyoxylate and dicarboxylate metabolism
Organism: Methylomonas koyamae
5 reactions.
The model file names no subsystems; reactions are grouped by the subsystem or pathway that their identifiers have in BiGG, VMH, KEGG or MetaCyc, so a group may be only a fragment of its pathway.

1. malate CoA ligase, EC 6.2.1.9
   ATP + L-Malate -> ADP + Phosphate + L-Malyl-CoA  (cytosol)
   KEGG R01256

2. L-malyl-CoA glyoxylate-lyase, EC 4.1.3.24
   L-Malyl-CoA <-> Acetyl-CoA + Glyoxylate  (cytosol)
   KEGG R00473

3. Serine-glyoxilate aminotransferase, EC 2.6.1.45
   L-Serine + Glyoxylate -> Glycine + Hydroxypyruvate  (cytosol)
   Rhea 19125, 19126; KEGG R00588; MetaNetX MNXR104361

4. Hydroxypyruvate isomerase, EC 5.3.1.22
   Hydroxypyruvate -> 2-Hydroxy-3-oxopropanoate  (cytosol)
   Rhea 11952, 11953; KEGG R01394; MetaNetX MNXR100692

5. 2-dehydro-3-deoxy-phosphogluconate aldolase, EC 4.1.3.16, 4.1.3.42
   4 Hydroxy 2 oxoglutarate <-> Glyoxylate + Pyruvate  (cytosol)
   Rhea 18169, 18170; KEGG R00470; MetaNetX MNXR97219